One subsystem of model_glucose_xylose (bioasp/seed2lp), a genome-scale metabolic model of Escherichia coli str. K-12 substr. MG1655: 23 reactions and 24 genes.
The model file names no subsystems; reactions are grouped by the subsystem or pathway that their identifiers have in BiGG, VMH, KEGG or MetaCyc, so a group may be only a fragment of its pathway.

1. 3-deoxy-D-arabino-heptulosonate 7-phosphate synthetase, EC 2.5.1.54
   D-Erythrose 4-phosphate + H2O + Phosphoenolpyruvate → 2-Dehydro-3-deoxy-D-arabino-heptonate 7-phosphate + Phosphate  (cytosol)
   Genes: aroF [b2601] or aroG [b0754] or aroH [b1704]

2. 3-dehydroquinate synthase, EC 4.2.3.4
   2-Dehydro-3-deoxy-D-arabino-heptonate 7-phosphate → 3-Dehydroquinate + Phosphate  (cytosol)
   Genes: aroB [b3389]

3. 3-dehydroquinate dehydratase, irreversible, EC 4.2.1.10
   3-Dehydroquinate → 3-Dehydroshikimate + H2O  (cytosol)
   Genes: aroD [b1693]

4. Shikimate dehydrogenase, EC 1.1.1.25, 1.1.1.282
   3-Dehydroshikimate + H+ + Nicotinamide adenine dinucleotide phosphate - reduced ⇌ Nicotinamide adenine dinucleotide phosphate + Shikimate  (cytosol)
   Genes: ydiB [b1692] or aroE [b3281]

5. Shikimate kinase, EC 2.7.1.71
   ATP + Shikimate → ADP + H+ + Shikimate 5-phosphate  (cytosol)
   Genes: aroK [b3390] or aroL [b0388]

6. 3-phosphoshikimate 1-carboxyvinyltransferase, EC 2.5.1.19
   Phosphoenolpyruvate + Shikimate 5-phosphate ⇌ 5-O-(1-Carboxyvinyl)-3-phosphoshikimate + Phosphate  (cytosol)
   Genes: aroA [b0908]

7. Chorismate synthase, EC 4.2.3.5
   5-O-(1-Carboxyvinyl)-3-phosphoshikimate → Chorismate + Phosphate  (cytosol)
   Genes: aroC [b2329]

8. Anthranilate synthase, EC 4.1.3.27
   Chorismate + L-Glutamine → Anthranilate + L-Glutamate + H+ + Pyruvate  (cytosol)
   Genes: trpD [b1263] and trpE [b1264]

9. Acetyl-CoA:anthranilate acetyltransferase
   Acetyl-CoA + Anthranilate → N-Acetylanthranilate + Coenzyme A  (cytosol)
   Genes: nhoA [b1463]

10. Anthranilate phosphoribosyltransferase, EC 2.4.2.18
   Anthranilate + 5-Phospho-alpha-D-ribose 1-diphosphate → Diphosphate + N-(5-Phospho-D-ribosyl)anthranilate  (cytosol)
   Genes: trpD [b1263]

11. Phosphoribosylanthranilate isomerase (irreversible), EC 5.3.1.24
   N-(5-Phospho-D-ribosyl)anthranilate → 1-(2-Carboxyphenylamino)-1-deoxy-D-ribulose 5-phosphate  (cytosol)
   Genes: trpC [b1262]

12. Indole-3-glycerol-phosphate synthase, EC 4.1.1.48
   1-(2-Carboxyphenylamino)-1-deoxy-D-ribulose 5-phosphate + H+ → C'-(3-Indolyl)-glycerol 3-phosphate + CO2 + H2O  (cytosol)
   Genes: trpC [b1262]

13. Tryptophan synthase (indoleglycerol phosphate), EC 4.2.1.20
   C'-(3-Indolyl)-glycerol 3-phosphate + L-Serine → Glyceraldehyde 3-phosphate + H2O + L-Tryptophan  (cytosol)
   Genes: trpA [b1260] and trpB [b1261]

14. Tryptophanase (L-tryptophan), EC 4.1.99.1
   H2O + L-Tryptophan ⇌ Indole + Ammonium + Pyruvate  (cytosol)
   Genes: tnaA [b3708]

15. Tryptophan synthase (indole), EC 4.2.1.122, 4.2.1.20
   Indole + L-Serine → H2O + L-Tryptophan  (cytosol)
   Genes: trpA [b1260] and trpB [b1261]

16. Tryptophan synthase (indoleglycerol phosphate), EC 4.1.2.8, 4.2.1.20
   C'-(3-Indolyl)-glycerol 3-phosphate → Glyceraldehyde 3-phosphate + Indole  (cytosol)
   Genes: trpA [b1260] and trpB [b1261]

17. Phenylalanine transaminase, EC 2.6.1.57, 2.6.1.5, 2.6.1.9, 2.6.1.1
   2-Oxoglutarate + L-Phenylalanine ⇌ L-Glutamate + Phenylpyruvate  (cytosol)
   Genes: tyrB [b4054] or aspC [b0928] or ilvE [b3770]

18. Tyrosine transaminase, EC 2.6.1.57, 2.6.1.5, 2.6.1.9, 2.6.1.1
   2-Oxoglutarate + L-Tyrosine ⇌ 3-(4-Hydroxyphenyl)pyruvate + L-Glutamate  (cytosol)
   Genes: tyrB [b4054] or aspC [b0928]

19. Chorismate mutase, EC 5.4.99.5
   Chorismate → Prephenate  (cytosol)
   Genes: pheA [b2599] or tyrA [b2600]

20. Prephenate dehydrogenase, EC 1.3.1.12
   Nicotinamide adenine dinucleotide + Prephenate → 3-(4-Hydroxyphenyl)pyruvate + CO2 + Nicotinamide adenine dinucleotide - reduced  (cytosol)
   Genes: tyrA [b2600]

21. Prephenate dehydratase, EC 4.2.1.91, 4.2.1.51
   H+ + Prephenate → CO2 + H2O + Phenylpyruvate  (cytosol)
   Genes: pheA [b2599]

22. Quinate dehydrogenase, EC 1.1.1.24, 1.1.1.282
   Nicotinamide adenine dinucleotide + Quinate ⇌ 3-Dehydroquinate + 2 H+ + Nicotinamide adenine dinucleotide - reduced  (cytosol)
   Genes: ydiB [b1692]

23. Phospho-L-tyrosine phosphatase (periplasmic)
   H2O + Phosphotyrosine → Phosphate + L-Tyrosine  (periplasm)
   Genes: aphA [b4055]

Subsystem: Tyrosine, Tryptophan, and Phenylalanine Metabolism